One subsystem of Bifidobacterium_asteroides_PRL2011GF (mSoraya/microbial_interactions), a genome-scale metabolic model of Bifidobacterium asteroides PRL2011: 16 reactions and 13 genes.
The model file names no subsystems; reactions are grouped by the subsystem or pathway that their identifiers have in BiGG, VMH, KEGG or MetaCyc, so a group may be only a fragment of its pathway.

1. Acetylornithine transaminase, EC 2.6.1.11
   N2-Acetyl-L-ornithine + 2-Oxoglutarate ⇌ N-Acetyl-L-glutamate 5-semialdehyde + L-Glutamate  (cytosol)
   Genes: WP_033511407.1

2. N-acetyl-g-glutamyl-phosphate reductase, EC 1.2.1.38
   N-Acetyl-L-glutamate 5-semialdehyde + NADP+ + Phosphate ⇌ N-Acetyl-L-glutamyl 5-phosphate + H+ + NADPH  (cytosol)
   Genes: WP_015022067.1

3. N-acetylglutamate synthase, EC 2.3.1.1
   Acetyl-CoA + L-Glutamate → N-Acetyl-L-glutamate + CoA + H+  (cytosol)
   Genes: WP_015022066.1

4. Acetylglutamate kinase, EC 2.7.2.8
   N-Acetyl-L-glutamate + ATP → N-Acetyl-L-glutamyl 5-phosphate + ADP  (cytosol)
   Genes: WP_015022065.1

5. Glutamate 5-kinase, EC 2.7.2.11
   ATP + L-Glutamate → ADP + L-Glutamate 5-phosphate  (cytosol)
   Genes: WP_015022455.1

6. Glutamate-5-semialdehyde dehydrogenase, EC 1.2.1.41
   L-Glutamate 5-phosphate + H+ + NADPH → L-Glutamate 5-semialdehyde + NADP+ + Phosphate  (cytosol)
   Genes: WP_015021713.1

7. L-glutamate 5-semialdehyde dehydratase (spontaneous)
   L-Glutamate 5-semialdehyde → 1-Pyrroline-5-carboxylate + H+ + H2O  (cytosol)
   Genes: none (spontaneous)

8. Pyrroline-5-carboxylate reductase, EC 1.5.1.2
   1-Pyrroline-5-carboxylate + 2 H+ + NADPH → NADP+ + L-Proline  (cytosol)
   Genes: WP_015022002.1

9. Pyrroline-5-carboxylate reductase(nadh), EC 1.5.99.8
   1-Pyrroline-5-carboxylate + 2 H+ + NADH → NAD+ + L-Proline  (cytosol)
   Genes: WP_015022002.1

10. Glutamate 5 semialdehyde dehydrogenase, EC 1.2.1.41
   L-Glutamate 5-phosphate + H+ + NADH → L-Glutamate 5-semialdehyde + NAD+ + Phosphate  (cytosol)
   Genes: WP_015021713.1

11. Carbamoyl-phosphate synthase (glutamine-hydrolysing), EC 6.3.5.5
   2 ATP + L-Glutamine + H2O + Bicarbonate → 2 ADP + Carbamoyl phosphate + L-Glutamate + 2 H+ + Phosphate  (cytosol)
   Genes: WP_015022134.1 or WP_081580976.1

12. Ornithine carbamoyltransferase, EC 2.1.3.3
   Carbamoyl phosphate + Ornithine ⇌ L-Citrulline + H+ + Phosphate  (cytosol)
   Genes: WP_015022063.1

13. Argininosuccinate synthase, EC 6.3.4.5
   L-Aspartate + ATP + L-Citrulline → AMP + N(omega)-(L-Arginino)succinate + H+ + Diphosphate  (cytosol)
   Genes: WP_015022061.1

14. Argininosuccinate lyase, EC 4.3.2.1
   N(omega)-(L-Arginino)succinate ⇌ L-Arginine + Fumarate  (cytosol)
   Genes: WP_033511405.1

15. Succinate-semialdehyde dehydrogenase (NAD), EC 1.2.1.24
   H2O + NAD+ + Succinic semialdehyde → 2 H+ + NADH + Succinate  (cytosol)
   Genes: WP_015021808.1

16. Succinate-semialdehyde dehydrogenase (NADP), EC 1.2.1.79
   H2O + NADP+ + Succinic semialdehyde → 2 H+ + NADPH + Succinate  (cytosol)
   Genes: WP_015021808.1

Genes: WP_015022065.1, WP_015022066.1, WP_033511407.1, WP_015022067.1, WP_033511405.1, WP_015022061.1, WP_015022134.1, WP_081580976.1, WP_015021713.1, WP_015022455.1, WP_015022063.1, WP_015022002.1, WP_015021808.1

Subsystem: Arginine and proline metabolism